Tryptophan metabolism in Klebsiella pneumoniae UHKPC29
Subsystem of AGORA2 Klebsiella pneumoniae UHKPC29, a genome-scale metabolic model of Klebsiella pneumoniae UHKPC29, version 2.01. It holds 16 reactions and 30 genes.
Reactions are grouped by the subsystem they have in other AGORA2 strains.

- 5-hydroxy-L-tryptophan + proton -> Carbon dioxide + Serotonin in the cytoplasm. 5-Hydroxy-L-Tryptophan Decarboxy-Lyase (EC 4.1.1.28), encoded by WP_004151857.1 or HK47_RS19195.
- 5-hydroxykynurenine + proton -> 5-Hydroxykynurenamine + Carbon dioxide in the cytoplasm. 5-Hydroxykynurenamine Decarboxy-Lyase (EC 4.1.1.28), encoded by WP_004151857.1 or HK47_RS19195.
- 2 Acetyl-CoA <-> Acetoacetyl-CoA + Coenzyme A in the cytoplasm. Acetyl Coenzyme A C-Acetyltransferase (EC 2.3.1.9), encoded by HK47_RS01455 or HK47_RS12860 or WP_004151639.1 or HK47_RS13650 or HK47_RS03390 or HK47_RS16410 or HK47_RS16410 or WP_002916052.1 or WP_004151558.1 or WP_002913358.1 or HK47_RS01455 or HK47_RS13650 or HK47_RS15140 or HK47_RS03390 or WP_004151578.1 or WP_004151182.1 or HK47_RS12860 or WP_004152058.1.
- chorismate + L-glutamine -> anthranilate + L-glutamate + proton + Pyruvate in the cytoplasm. anthranilate synthase (EC 4.1.3.27), encoded by HK47_RS24740 and HK47_RS24735.
- anthranilate + 5-Phospho-alpha-D-ribose 1-diphosphate -> Diphosphate + N-(5-Phospho-D-ribosyl)anthranilate in the cytoplasm. anthranilate phosphoribosyltransferase (EC 2.4.2.18), encoded by HK47_RS24740.
- N-(5-Phospho-D-ribosyl)anthranilate <-> 1-(2-Carboxyphenylamino)-1-deoxy-D-ribulose 5-phosphate in the cytoplasm. phosphoribosylanthranilate isomerase (EC 5.3.1.24), encoded by HK47_RS24745.
- 1-(2-Carboxyphenylamino)-1-deoxy-D-ribulose 5-phosphate + proton -> C-(3-Indolyl)-glycerol 3-phosphate + Carbon dioxide + Water in the cytoplasm. indole-3-glycerol-phosphate synthase (EC 4.1.1.48), encoded by HK47_RS24745.
- C-(3-Indolyl)-glycerol 3-phosphate + L-serine -> Glyceraldehyde 3-phosphate + Water + L-tryptophan in the cytoplasm. tryptophan synthase (indoleglycerol phosphate) (EC 4.2.1.20), encoded by (HK47_RS24750 and HK47_RS24755) or HK47_RS07040.
- C-(3-Indolyl)-glycerol 3-phosphate <-> Glyceraldehyde 3-phosphate + Indole in the cytoplasm. (1S,2R)-1-C-(indol-3-yl)glycerol 3-phosphate (EC 4.2.1.20), encoded by (HK47_RS24750 and HK47_RS24755) or HK47_RS07040.
- Indole + L-serine -> Water + L-tryptophan in the cytoplasm. tryptophan synthase (indole) (EC 4.2.1.122, 4.2.1.20), encoded by (HK47_RS24750 and HK47_RS24755) or HK47_RS07040.
- proton + L-tryptophan -> Carbon dioxide + Tryptamine in the cytoplasm. L-Tryptophan Decarboxy-Lyase (EC 4.1.1.28), encoded by WP_004151857.1 or HK47_RS19195.
- chorismate + Ammonium -> anthranilate + Water + proton + Pyruvate in the cytoplasm. anthranilate synthase 2 (EC 4.1.3.27), encoded by HK47_RS24740 and HK47_RS24735.
- 5-(beta-Formylethyl)-4,6-dihydroxypicolinate + Water + Nicotinamide adenine dinucleotide phosphate <-> 5-(beta-Carboxyethyl)-4,6-dihydroxypicolinate + 2 proton + Nicotinamide adenine dinucleotide phosphate - reduced in the cytoplasm. 5-(2-Formylethyl)-4,6-dihydroxypicolinate: NADP+ Oxidoreductase, encoded by HK47_RS23100 or WP_004884666.1 or WP_002913227.1 or HK47_RS09450 or WP_002920570.1.
- 5-(beta-Formylethyl)-4,6-dihydroxypicolinate + Water + Nicotinamide adenine dinucleotide <-> 5-(beta-Carboxyethyl)-4,6-dihydroxypicolinate + 2 proton + Nicotinamide adenine dinucleotide - reduced in the cytoplasm. 5-(2-Formylethyl)-4,6-dihydroxypicolinate: NAD+ Oxidoreductase, encoded by HK47_RS23100 or WP_002913227.1 or WP_002920570.1 or HK47_RS09450 or WP_004884666.1.
- 2 3-hydroxyanthranilate + 4 O2 -> Cinnavalininate + 2 Hydrogen peroxide + 4 proton + 2 superoxide in the cytoplasm. Catalase (EC 1.11.1.6), encoded by HK47_RS24855 or HK47_RS14205.
- cis,cis-2-amino-3-(3-oxoprop-1-enyl)but-2-enedioate + proton -> 2-aminomuconate 6-semialdehyde(1-) + Carbon dioxide in the cytoplasm. Picolinic Acid Decarboxylase (EC 4.1.1.45), encoded by WP_002920331.1 or WP_002910719.1.

Genes: WP_004151857.1, HK47_RS19195, HK47_RS01455, HK47_RS12860, WP_004151639.1, HK47_RS13650, HK47_RS03390, HK47_RS16410, WP_002916052.1, WP_004151558.1, WP_002913358.1, HK47_RS15140, WP_004151578.1, WP_004151182.1, WP_004152058.1, HK47_RS24740, HK47_RS24735, HK47_RS23100, WP_004884666.1, WP_002913227.1, HK47_RS09450, WP_002920570.1, HK47_RS24855, HK47_RS14205, HK47_RS24745, WP_002920331.1, WP_002910719.1, HK47_RS24750, HK47_RS24755, HK47_RS07040